Ubiquinone and other terpenoid-quinone biosynthesis - Bacillus subtilis subsp. subtilis OH 131.1
KEGG pathway bsus00130
Organism: Bacillus subtilis subsp. subtilis OH 131.1 (Prokaryotes > Bacteria > Bacilli > Bacillus)
Projected from a reference pathway through KEGG orthologs, so not all of it need apply to this organism.
Class: Metabolism > Metabolism of cofactors and vitamins

Menaquinone biosynthesis, chorismate (+ polyprenyl-PP) => menaquinol (module M00116, complete in this genome)
Step 1: Chorismate <=> Isochorismate (R01717, EC 5.4.4.2). Catalysed by isochorismate synthase: dhbC (Q433_17495); menaquinone-specific isochorismate synthase: Q433_16725.
Step 2: Isochorismate => 2-Succinyl-5-enolpyruvyl-6-hydroxy-3-cyclohexene-1-carboxylate. Isochorismate + 2-Oxoglutarate <=> 2-Succinyl-5-enolpyruvyl-6-hydroxy-3-cyclohexene-1-carboxylate + CO2 (R08165, EC 2.2.1.9). Catalysed by 2-succinyl-5-enolpyruvyl-6-hydroxy-3-cyclohexene-1-carboxylate synthase: Q433_16720.
Step 3: 2-Succinyl-5-enolpyruvyl-6-hydroxy-3-cyclohexene-1-carboxylate => (1R,6R)-6-Hydroxy-2-succinylcyclohexa-2,4-diene-1-carboxylate. 2-Succinyl-5-enolpyruvyl-6-hydroxy-3-cyclohexene-1-carboxylate <=> (1R,6R)-6-Hydroxy-2-succinylcyclohexa-2,4-diene-1-carboxylate + Pyruvate (R08166, EC 4.2.99.20). Catalysed by 2-succinyl-6-hydroxy-2,4-cyclohexadiene-1-carboxylate synthase: Q433_16715.
Step 4: (1R,6R)-6-Hydroxy-2-succinylcyclohexa-2,4-diene-1-carboxylate => 2-Succinylbenzoate. 2-Succinylbenzoate + H2O <=> (1R,6R)-6-Hydroxy-2-succinylcyclohexa-2,4-diene-1-carboxylate (R04031, EC 4.2.1.113). Catalysed by o-succinylbenzoate synthase: Q433_16700.
Step 5: 2-Succinylbenzoate => 2-Succinylbenzoyl-CoA. ATP + 2-Succinylbenzoate + CoA <=> AMP + Diphosphate + 2-Succinylbenzoyl-CoA (R04030, EC 6.2.1.26). Catalysed by o-succinylbenzoate---CoA ligase: Q433_16705.
Step 6: 2-Succinylbenzoyl-CoA <=> 1,4-Dihydroxy-2-naphthoyl-CoA. 2-Succinylbenzoyl-CoA <=> 1,4-Dihydroxy-2-naphthoyl-CoA + H2O (R07263, EC 4.1.3.36). Catalysed by naphthoate synthase: Q433_16710.
Step 7: 1,4-Dihydroxy-2-naphthoyl-CoA => 1,4-Dihydroxy-2-naphthoate. 1,4-Dihydroxy-2-naphthoyl-CoA + H2O <=> 1,4-Dihydroxy-2-naphthoate + CoA (R07262, EC 3.1.2.28). Catalysed by 1,4-dihydroxy-2-naphthoyl-CoA hydrolase: Q433_17325.
Step 8: 1,4-Dihydroxy-2-naphthoate + all-trans-Polyprenyl diphosphate => Demethylmenaquinol. all-trans-Polyprenyl diphosphate + 1,4-Dihydroxy-2-naphthoate <=> Demethylmenaquinol + Diphosphate + CO2 (R10757, EC 2.5.1.74). Catalysed by 1,4-dihydroxy-2-naphthoate polyprenyltransferase: Q433_21205.
Step 9: Demethylmenaquinol => Menaquinol. Demethylmenaquinol + S-Adenosyl-L-methionine <=> Menaquinol + S-Adenosyl-L-homocysteine (R09736, EC 2.1.1.163). Catalysed by demethylmenaquinone methyltransferase / 2-methoxy-6-polyprenyl-1,4-benzoquinol methylase: Q433_12395.

Further reactions
- 2-Methoxy-6-all-trans-polyprenyl-1,4-benzoquinol => 5-Methoxy-2-methyl-3-(all-trans-polyprenyl)benzene-1,4-diol. S-Adenosyl-L-methionine + 2-Methoxy-6-all-trans-polyprenyl-1,4-benzoquinol <=> S-Adenosyl-L-homocysteine + 5-Methoxy-2-methyl-3-(all-trans-polyprenyl)benzene-1,4-diol (R09737, EC 2.1.1.201). Catalysed by demethylmenaquinone methyltransferase / 2-methoxy-6-polyprenyl-1,4-benzoquinol methylase: Q433_12395.
- 4-Hydroxy-3-polyprenylbenzoate => 2-Polyprenylphenol. 2-Polyprenylphenol + CO2 <=> 4-Hydroxy-3-polyprenylbenzoate (R04985, EC 4.1.1.98). Catalysed by flavin prenyltransferase: Q433_02165.
- Phylloquinone => Phylloquinol. Phylloquinone + NADH + H+ <=> Phylloquinol + NAD+ (R03816, EC 1.6.5.2). Catalysed by NAD(P)H dehydrogenase (quinone): Q433_05140.
- Menaquinone => Menaquinol. Menaquinone + H+ + NADH <=> Menaquinol + NAD+ (R02964, EC 1.6.5.2). Catalysed by NAD(P)H dehydrogenase (quinone): Q433_05140.
- 2-Polyprenyl-6-methoxy-1,4-benzoquinone + S-Adenosyl-L-methionine <=> 2-Polyprenyl-3-methyl-6-methoxy-1,4-benzoquinone + S-Adenosyl-L-homocysteine (R08774). Catalysed by demethylmenaquinone methyltransferase / 2-methoxy-6-polyprenyl-1,4-benzoquinol methylase: Q433_12395.

Modules complete in this genome
- Menaquinone biosynthesis, chorismate (+ polyprenyl-PP) => menaquinol (M00116)
